# Fructose and mannose metabolism - Pseudomonas sp. NC02
KEGG pathway psnc00051
Organism: Pseudomonas sp. NC02 (Prokaryotes > Bacteria > other Gammaproteobacteria > Pseudomonas)
The steps and any description are KEGG's general ones. This genome's genes are matched to them by orthology.
Only part of this genome's gene assignments is listed here.
Class: Metabolism > Carbohydrate metabolism

## GDP-Man biosynthesis, Fru-6P => GDP-Man (module M01000, complete in this genome)
1) D-Fructose 6-phosphate <=> D-Mannose 6-phosphate. D-Mannose 6-phosphate <=> D-Fructose 6-phosphate (R00772, EC 5.3.1.8). Catalysed by mannose-1-phosphate guanylyltransferase / mannose-6-phosphate isomerase: C0058_09240, C0058_13695, C0058_22140, C0058_26945.
2) D-Mannose 6-phosphate <=> D-Mannose 1-phosphate (R01818, EC 5.4.2.8). Catalysed by phosphomannomutase / phosphoglucomutase: C0058_31720.
3) D-Mannose 1-phosphate => GDP-mannose. GTP + D-Mannose 1-phosphate <=> Diphosphate + GDP-mannose (R00885, EC 2.7.7.13). Catalysed by mannose-1-phosphate guanylyltransferase / mannose-6-phosphate isomerase: C0058_09240, C0058_13695, C0058_22140, C0058_26945.

## GDP-6-deoxy-Tal biosynthesis, GDP-Man => GDP-6-deoxy-Tal (module M01019, complete in this genome)
1) GDP-mannose => GDP-4-dehydro-6-deoxy-D-mannose. GDP-mannose <=> GDP-4-dehydro-6-deoxy-D-mannose + H2O (R00888, EC 4.2.1.47). Catalysed by GDPmannose 4,6-dehydratase: gmd (C0058_09245).
2) GDP-4-dehydro-6-deoxy-D-mannose => GDP-6-deoxy-D-talose. GDP-6-deoxy-D-talose + NAD+ <=> GDP-4-dehydro-6-deoxy-D-mannose + NADH + H+ (R03396, EC 1.1.1.135). Catalysed by GDP-6-deoxy-D-talose 4-dehydrogenase: C0058_09250. Alternatively: GDP-6-deoxy-D-talose + NADP+ <=> GDP-4-dehydro-6-deoxy-D-mannose + NADPH + H+ (R03398, EC 1.1.1.135). Catalysed by GDP-6-deoxy-D-talose 4-dehydrogenase: C0058_09250.

## Further reactions
- D-Fructose => D-Fructose 6-phosphate. ATP + D-Fructose <=> ADP + D-Fructose 6-phosphate (R00760, EC 2.7.1.4). Catalysed by fructokinase: C0058_17290.
- D-Fructose 1,6-bisphosphate => D-Fructose 6-phosphate. D-Fructose 1,6-bisphosphate + H2O <=> D-Fructose 6-phosphate + Orthophosphate (R00762, EC 3.1.3.11). Catalysed by fructose-1,6-bisphosphatase I: C0058_01770.
- D-Fructose 1,6-bisphosphate <=> D-Glyceraldehyde 3-phosphate. D-Fructose 1,6-bisphosphate <=> Glycerone phosphate + D-Glyceraldehyde 3-phosphate (R01068, EC 4.1.2.13). Catalysed by fructose-bisphosphate aldolase, class II: fba (C0058_30250).
- D-Glyceraldehyde 3-phosphate <=> Glycerone phosphate (R01015, EC 5.3.1.1). Catalysed by triosephosphate isomerase (TIM): C0058_04020.
- D-Fructose 1-phosphate <=> Glycerone phosphate + D-Glyceraldehyde (R02568, EC 4.1.2.13). Catalysed by fructose-bisphosphate aldolase, class II: fba.
- D-Fructose 1-phosphate => D-Fructose 1,6-bisphosphate. ATP + D-Fructose 1-phosphate <=> ADP + D-Fructose 1,6-bisphosphate (R13203, EC 2.7.1.56). Catalysed by 1-phosphofructokinase: pfkB (C0058_27820).
- D-Fructose => D-Fructose 1-phosphate. Protein N(pi)-phospho-L-histidine + D-Fructose <=> Protein histidine + D-Fructose 1-phosphate (R03232, EC 2.7.1.202). Catalysed by fructose PTS system EIIBC or EIIC component: C0058_27815.
- GDP-mannose => GDP-D-mannuronate. GDP-mannose + H2O + 2 NAD+ <=> GDP-D-mannuronate + 2 NADH + 2 H+ (R00880, EC 1.1.1.132). Catalysed by GDP-mannose 6-dehydrogenase: C0058_26885.
- GDP-D-mannuronate => (beta-D-Mannuronate)n. GDP-D-mannuronate + (beta-D-Mannuronate)n <=> (beta-D-Mannuronate)n + GDP (R08692, EC 2.4.1.33). Catalysed by mannuronan synthase: C0058_26890; mannuronan synthase: C0058_26900.
- (beta-D-Mannuronate)n <=> (Alginate)n (R08693, EC 5.1.3.37). Catalysed by mannuronan 5-epimerase: C0058_26915.
- (Alginate)n <=> Oligouronide with 4-deoxy-alpha-L-erythro-hex-4-enopyranuronosyl group (R03706, EC 4.2.2.3). Catalysed by poly(beta-D-mannuronate) lyase: C0058_26925.
- 2,4-Diketo-3-deoxy-L-fuconate => (S)-Lactate. 2,4-Diketo-3-deoxy-L-fuconate + H2O <=> (S)-Lactate + Pyruvate (R10691, EC 3.7.1.26). Catalysed by 2,4-didehydro-3-deoxy-L-rhamnonate hydrolase: C0058_20620.
- D-Sorbitol <=> D-Fructose. D-Sorbitol + NAD+ <=> D-Fructose + NADH + H+ (R00875, EC 1.1.1.14, 1.1.1.-). Catalysed by L-iditol 2-dehydrogenase: C0058_15330; galactitol 2-dehydrogenase / sorbitol dehydrogenase: C0058_18900.
- alpha-D-Glucose <=> D-Fructose (R00878, EC 5.3.1.5). Catalysed by xylose isomerase: xylA (C0058_20100).
- L-Fuculose 1-phosphate => (S)-Lactaldehyde + Glycerone phosphate. L-Fuculose 1-phosphate <=> Glycerone phosphate + (S)-Lactaldehyde (R02262, EC 4.1.2.17). Catalysed by L-fuculose-phosphate aldolase: C0058_07000.
- D-Allose 6-phosphate <=> D-Allulose 6-phosphate (R09030, EC 5.3.1.6). Catalysed by ribose 5-phosphate isomerase B: rpiB (C0058_13435).
- L-Fucose => L-Fucono-1,5-lactone. L-Fucose + NAD+ <=> L-Fucono-1,5-lactone + NADH + H+ (R08926, EC 1.1.1.122). Catalysed by D-threo-aldose 1-dehydrogenase: C0058_19910.
- L-Fucono-1,5-lactone => L-Fuconate. L-Fucono-1,5-lactone + H2O <=> L-Fuconate (R10689, EC 3.1.1.120). Catalysed by L-fucono-1,5-lactonase: C0058_20630.
- L-Fuconate => 2-Dehydro-3-deoxy-L-fuconate. L-Fuconate <=> 2-Dehydro-3-deoxy-L-fuconate + H2O (R03688, EC 4.2.1.68). Catalysed by L-fuconate dehydratase: C0058_20625.
- 2-Dehydro-3-deoxy-L-fuconate => 2,4-Diketo-3-deoxy-L-fuconate. 2-Dehydro-3-deoxy-L-fuconate + NAD+ <=> 2,4-Diketo-3-deoxy-L-fuconate + NADH + H+ (R10690, EC 1.1.1.434). Catalysed by 2-dehydro-3-deoxy-L-fuconate 4-dehydrogenase: C0058_20615.
- beta-L-Fucopyranose => L-Fucono-1,5-lactone. beta-L-Fucopyranose + NADP+ <=> L-Fucono-1,5-lactone + NADPH + H+ (R13105, EC 1.1.1.435). Catalysed by L-fucose dehydrogenase: C0058_20635.
- Mannitol <=> D-Fructose. Mannitol + NAD+ <=> D-Fructose + NADH + H+ (R00868, EC 1.1.1.67). Catalysed by mannitol 2-dehydrogenase: C0058_17280.
- D-Mannitol 1-phosphate <=> Mannitol. D-Mannitol 1-phosphate + H2O <=> Mannitol + Orthophosphate (R02167, EC 3.1.3.22). Catalysed by mannitol-1-/sugar-/sorbitol-6-phosphatase: C0058_10815.

## Other genes on the map
- C0058_20640: L-rhamnose mutarotase [K29028; EC 5.1.3.29]

## Modules complete in this genome
- GDP-Man biosynthesis, Fru-6P => GDP-Man (M01000)
- GDP-6-deoxy-Tal biosynthesis, GDP-Man => GDP-6-deoxy-Tal (M01019)
